A KEGG organism pathway
Organism: Methanocaldococcus infernus (Prokaryotes > Archaea > Methanobacteriota > Methanocaldococcus) (part 1 of 4)
Genes are placed on KEGG's reference pathway by orthology. The organism may not use every step.

Reaction sequence 1:
(1) 2-Oxoglutarate + Acetyl-CoA <=> (R)-2-Hydroxybutane-1,2,4-tricarboxylate. Acetyl-CoA + H2O + 2-Oxoglutarate <=> (R)-2-Hydroxybutane-1,2,4-tricarboxylate + CoA (R00271, EC 2.3.3.14). Catalysed by methanogen homocitrate synthase: Metin_1354.
(2) (R)-2-Hydroxybutane-1,2,4-tricarboxylate <=> (Z)-But-1-ene-1,2,4-tricarboxylate. (R)-2-Hydroxybutane-1,2,4-tricarboxylate <=> (Z)-But-1-ene-1,2,4-tricarboxylate + H2O (R03444, EC 4.2.1.114). Catalysed by methanogen homoaconitase large subunit: Metin_0516; methanogen homoaconitase small subunit: Metin_1437.
(3) (Z)-But-1-ene-1,2,4-tricarboxylate <=> Homoisocitrate. Homoisocitrate <=> (Z)-But-1-ene-1,2,4-tricarboxylate + H2O (R04371, EC 4.2.1.114). Catalysed by methanogen homoaconitase large subunit: Metin_0516; methanogen homoaconitase small subunit: Metin_1437.
  Alternative to steps 2-3: (R)-2-Hydroxybutane-1,2,4-tricarboxylate <=> Homoisocitrate (R09720, EC 4.2.1.114). Catalysed by methanogen homoaconitase large subunit: Metin_0516; methanogen homoaconitase small subunit: Metin_1437.
(4) Homoisocitrate <=> 2-Oxoadipate. Homoisocitrate + NAD+ <=> 2-Oxoadipate + CO2 + NADH + H+ (R01934, EC 1.1.1.87). Catalysed by methanogen homoisocitrate dehydrogenase: Metin_0287.
(5) 2-Oxoadipate + Acetyl-CoA <=> (R)-(Homo)2-citrate. 2-Oxoadipate + Acetyl-CoA + H2O <=> (R)-(Homo)2-citrate + CoA (R08331, EC 2.3.3.-). Catalysed by methanogen homocitrate synthase: Metin_1354.
(6) (R)-(Homo)2-citrate <=> cis-(Homo)2-aconitate. (R)-(Homo)2-citrate <=> cis-(Homo)2-aconitate + H2O (R10392, EC 4.2.1.114). Catalysed by methanogen homoaconitase large subunit: Metin_0516; methanogen homoaconitase small subunit: Metin_1437.
(7) cis-(Homo)2-aconitate <=> (-)-threo-Iso(homo)2-citrate. cis-(Homo)2-aconitate + H2O <=> (-)-threo-Iso(homo)2-citrate (R10393, EC 4.2.1.114). Catalysed by methanogen homoaconitase large subunit: Metin_0516; methanogen homoaconitase small subunit: Metin_1437.
  Alternative to steps 6-7: (R)-(Homo)2-citrate <=> (-)-threo-Iso(homo)2-citrate (R10391, EC 4.2.1.114). Catalysed by methanogen homoaconitase large subunit: Metin_0516; methanogen homoaconitase small subunit: Metin_1437.
(8) (-)-threo-Iso(homo)2-citrate <=> 2-Oxopimelate. (-)-threo-Iso(homo)2-citrate + NAD+ <=> 2-Oxopimelate + CO2 + NADH + H+ (R08214, EC 1.1.1.-). Catalysed by methanogen homoisocitrate dehydrogenase: Metin_0287.
(9) 2-Oxopimelate + Acetyl-CoA <=> (R)-(Homo)3-citrate. 2-Oxopimelate + Acetyl-CoA + H2O <=> (R)-(Homo)3-citrate + CoA (R08332, EC 2.3.3.-). Catalysed by methanogen homocitrate synthase: Metin_1354.
(10) (R)-(Homo)3-citrate <=> cis-(Homo)3-aconitate. (R)-(Homo)3-citrate <=> cis-(Homo)3-aconitate + H2O (R10395, EC 4.2.1.114). Catalysed by methanogen homoaconitase large subunit: Metin_0516; methanogen homoaconitase small subunit: Metin_1437.
(11) cis-(Homo)3-aconitate <=> (-)-threo-Iso(homo)3-citrate. cis-(Homo)3-aconitate + H2O <=> (-)-threo-Iso(homo)3-citrate (R10396, EC 4.2.1.114). Catalysed by methanogen homoaconitase large subunit: Metin_0516; methanogen homoaconitase small subunit: Metin_1437.
  Alternative to steps 10-11: (R)-(Homo)3-citrate <=> (-)-threo-Iso(homo)3-citrate (R10394, EC 4.2.1.114). Catalysed by methanogen homoaconitase large subunit: Metin_0516; methanogen homoaconitase small subunit: Metin_1437.
(12) (-)-threo-Iso(homo)3-citrate <=> 2-Oxosuberate. (-)-threo-Iso(homo)3-citrate + NAD+ <=> 2-Oxosuberate + CO2 + NADH + H+ (R08215, EC 1.1.1.-). Catalysed by methanogen homoisocitrate dehydrogenase: Metin_0287.

Reaction sequence 2:
(1) Uroporphyrinogen III <=> Precorrin 2. 2 S-Adenosyl-L-methionine + Uroporphyrinogen III <=> 2 S-Adenosyl-L-homocysteine + Precorrin 2 (R03194, EC 2.1.1.107). Catalysed by uroporphyrin-III C-methyltransferase: Metin_0535.
(2) Precorrin 2 <=> Sirohydrochlorin. Precorrin 2 + NAD+ <=> Sirohydrochlorin + NADH + H+ (R03947, EC 1.3.1.76). Catalysed by precorrin-2 dehydrogenase: Metin_1451.
(3) Sirohydrochlorin <=> Cobalt-sirohydrochlorin. Sirohydrochlorin + Cobalt ion <=> Cobalt-sirohydrochlorin + 2 H+ (R05807, EC 4.99.1.3). Catalysed by sirohydrochlorin cobalto/nickelchelatase: Metin_1283.
(4) Cobalt-sirohydrochlorin <=> Cobalt-factor III. Cobalt-sirohydrochlorin + S-Adenosyl-L-methionine <=> Cobalt-factor III + S-Adenosyl-L-homocysteine (R05808, EC 2.1.1.151). Catalysed by precorrin-2/cobalt-factor-2 C20-methyltransferase: Metin_0115.
(5) Cobalt-factor III <=> Cobalt-precorrin 4. S-Adenosyl-L-methionine + Cobalt-factor III + Reduced acceptor <=> S-Adenosyl-L-homocysteine + Cobalt-precorrin 4 + Acceptor (R11580, EC 2.1.1.272). Catalysed by precorrin-3B C17-methyltransferase / cobalt-factor III methyltransferase: Metin_0425.
(6) Cobalt-precorrin 4 <=> Cobalt-precorrin 5A. Cobalt-precorrin 4 + S-Adenosyl-L-methionine <=> Cobalt-precorrin 5A + S-Adenosyl-L-homocysteine (R05810, EC 2.1.1.271). Catalysed by precorrin-4/cobalt-precorrin-4 C11-methyltransferase: Metin_1179.
(7) Cobalt-precorrin 5A <=> Cobalt-precorrin 5B. Cobalt-precorrin 5A + H2O <=> Cobalt-precorrin 5B + Acetaldehyde (R07772, EC 3.7.1.12). Catalysed by cobalt-precorrin 5A hydrolase: Metin_1184.
(8) Cobalt-precorrin 5B <=> Cobalt-precorrin 6. Cobalt-precorrin 5B + S-Adenosyl-L-methionine <=> Cobalt-precorrin 6 + S-Adenosyl-L-homocysteine (R07773, EC 2.1.1.195). Catalysed by cobalt-precorrin-5B (C1)-methyltransferase: Metin_0506.
(9) Cobalt-precorrin 6 <=> Cobalt-dihydro-precorrin 6. Cobalt-precorrin 6 + NADH + H+ <=> Cobalt-dihydro-precorrin 6 + NAD+ (R05812, EC 1.3.1.106). Catalysed by precorrin-6A/cobalt-precorrin-6A reductase: Metin_0057.
(10) Cobalt-dihydro-precorrin 6 <=> Cobalt-precorrin 7. Cobalt-dihydro-precorrin 6 + S-Adenosyl-L-methionine <=> Cobalt-precorrin 7 + S-Adenosyl-L-homocysteine + CO2 (R07774, EC 2.1.1.196). Catalysed by cobalt-precorrin-6B (C15)-methyltransferase: Metin_0155.
(11) Cobalt-precorrin 7 <=> Cobalt-precorrin 8. Cobalt-precorrin 7 + S-Adenosyl-L-methionine <=> Cobalt-precorrin 8 + S-Adenosyl-L-homocysteine (R07775, EC 2.1.1.289). Catalysed by cobalt-precorrin-7 (C5)-methyltransferase: Metin_1032.
(12) Cobalt-precorrin 8 <=> Cobyrinate (R05814, EC 5.4.99.60). Catalysed by precorrin-8X/cobalt-precorrin-8 methylmutase: Metin_1234.
(13) Cobyrinate <=> Cob(II)yrinate a,c diamide. Cobyrinate + 2 L-Glutamine + 2 ATP + 2 H2O <=> Cob(II)yrinate a,c diamide + 2 L-Glutamate + 2 ADP + 2 Orthophosphate (R05815, EC 6.3.5.11). Catalysed by cobyrinic acid a,c-diamide synthase: Metin_1439.

Reaction sequence 3:
(1) CO2 <=> Formylmethanofuran. Formylmethanofuran + 2 Oxidized ferredoxin + H2O <=> Methanofuran + 2 Reduced ferredoxin + CO2 + 2 H+ (R03015, EC 1.2.7.12). Catalysed by formylmethanofuran dehydrogenase subunit A: Metin_1132; formylmethanofuran dehydrogenase subunit B: Metin_0387; formylmethanofuran dehydrogenase subunit C: Metin_1134; formylmethanofuran dehydrogenase subunit D: Metin_1131; 4Fe-4S ferredoxin: Metin_1128; 4Fe-4S ferredoxin: Metin_1129; 4Fe-4S ferredoxin: Metin_1130.
(2) Formylmethanofuran <=> 5-Formyl-5,6,7,8-tetrahydromethanopterin. Formylmethanofuran + 5,6,7,8-Tetrahydromethanopterin <=> Methanofuran + 5-Formyl-5,6,7,8-tetrahydromethanopterin (R03390, EC 2.3.1.101). Catalysed by formylmethanofuran--tetrahydromethanopterin N-formyltransferase: Metin_0870.
(3) 5-Formyl-5,6,7,8-tetrahydromethanopterin <=> 5,10-Methenyltetrahydromethanopterin. 5,10-Methenyltetrahydromethanopterin + H2O <=> 5-Formyl-5,6,7,8-tetrahydromethanopterin + H+ (R03464, EC 3.5.4.27). Catalysed by methenyltetrahydromethanopterin cyclohydrolase: Metin_0908.
(4) 5,10-Methenyltetrahydromethanopterin <=> 5,10-Methylenetetrahydromethanopterin. 5,10-Methylenetetrahydromethanopterin + Coenzyme F420 + H+ <=> 5,10-Methenyltetrahydromethanopterin + Reduced coenzyme F420 (R04456, EC 1.5.98.1). Catalysed by methylenetetrahydromethanopterin dehydrogenase: Metin_0918. Alternatively: 5,10-Methenyltetrahydromethanopterin + Hydrogen <=> 5,10-Methylenetetrahydromethanopterin + H+ (R04455, EC 1.12.98.2). Catalysed by 5,10-methenyltetrahydromethanopterin hydrogenase: Metin_0843.
(5) 5,10-Methylenetetrahydromethanopterin <=> 5-Methyl-5,6,7,8-tetrahydromethanopterin. 5,10-Methylenetetrahydromethanopterin + Reduced coenzyme F420 <=> 5-Methyl-5,6,7,8-tetrahydromethanopterin + Coenzyme F420 (R04464, EC 1.5.98.2). Catalysed by 5,10-methylenetetrahydromethanopterin reductase: Metin_0159.
(6) 5-Methyl-5,6,7,8-tetrahydromethanopterin + Coenzyme M => 2-(Methylthio)ethanesulfonate. 5-Methyl-5,6,7,8-tetrahydromethanopterin + Coenzyme M + 2 Sodium cation(side 1) <=> 5,6,7,8-Tetrahydromethanopterin + 2-(Methylthio)ethanesulfonate + 2 Sodium cation(side 2) (R04347, EC 7.2.1.4). Catalysed by tetrahydromethanopterin S-methyltransferase subunit A: Metin_0276; tetrahydromethanopterin S-methyltransferase subunit B: Metin_0277; tetrahydromethanopterin S-methyltransferase subunit C: Metin_0278; tetrahydromethanopterin S-methyltransferase subunit D: Metin_0279; tetrahydromethanopterin S-methyltransferase subunit E: Metin_0280; tetrahydromethanopterin S-methyltransferase subunit F: Metin_0275; tetrahydromethanopterin S-methyltransferase subunit G: Metin_0274; tetrahydromethanopterin S-methyltransferase subunit H: Metin_0273.
(7) 2-(Methylthio)ethanesulfonate + Coenzyme B <=> Methane + Coenzyme M 7-mercaptoheptanoylthreonine-phosphate heterodisulfide. Coenzyme B + 2-(Methylthio)ethanesulfonate <=> Coenzyme M 7-mercaptoheptanoylthreonine-phosphate heterodisulfide + Methane (R04541, EC 2.8.4.1). Catalysed by methyl-coenzyme M reductase alpha subunit: Metin_0281; methyl-coenzyme M reductase beta subunit: Metin_0285; methyl-coenzyme M reductase gamma subunit: Metin_0282.
(8) Coenzyme M 7-mercaptoheptanoylthreonine-phosphate heterodisulfide <=> Coenzyme B + Coenzyme M. Coenzyme B + Coenzyme M + 2 Oxidized ferredoxin <=> Coenzyme M 7-mercaptoheptanoylthreonine-phosphate heterodisulfide + 2 Reduced ferredoxin + 2 H+ (R11931, EC 1.8.7.3). Catalysed by heterodisulfide reductase subunit A2: Metin_0381; heterodisulfide reductase subunit B2: Metin_0496; heterodisulfide reductase subunit C2: Metin_0497. Alternatively: Coenzyme B + Coenzyme M + 2 Coenzyme F420 + 2 Reduced ferredoxin + 2 H+ <=> Coenzyme M 7-mercaptoheptanoylthreonine-phosphate heterodisulfide + 2 Reduced coenzyme F420 + 2 Oxidized ferredoxin (R11928, EC 1.8.98.4). Catalysed by heterodisulfide reductase subunit A2: Metin_0381; heterodisulfide reductase subunit B2: Metin_0496; heterodisulfide reductase subunit C2: Metin_0497. Alternatively: Coenzyme B + Coenzyme M + 2 Reduced ferredoxin + 2 H+ <=> Coenzyme M 7-mercaptoheptanoylthreonine-phosphate heterodisulfide + 2 Oxidized ferredoxin + 2 Hydrogen (R11943, EC 1.8.98.5). Catalysed by heterodisulfide reductase subunit A2: Metin_0381; heterodisulfide reductase subunit B2: Metin_0496; heterodisulfide reductase subunit C2: Metin_0497; F420-non-reducing hydrogenase large subunit: Metin_0384; F420-non-reducing hydrogenase iron-sulfur subunit: Metin_0382; F420-non-reducing hydrogenase small subunit: Metin_0383. Alternatively: Coenzyme B + Coenzyme M + 2 Reduced ferredoxin + 2 CO2 + 2 H+ <=> Coenzyme M 7-mercaptoheptanoylthreonine-phosphate heterodisulfide + 2 Oxidized ferredoxin + 2 Formate (R11944, EC 1.8.98.6). Catalysed by heterodisulfide reductase subunit A2: Metin_0381; heterodisulfide reductase subunit B2: Metin_0496; heterodisulfide reductase subunit C2: Metin_0497; F420-non-reducing hydrogenase iron-sulfur subunit: Metin_0382.

Reaction sequence 4:
(1) Pyruvate <=> (S)-2-Acetolactate. (S)-2-Acetolactate + CO2 <=> 2 Pyruvate (R00226, EC 2.2.1.6). Catalysed by acetolactate synthase I/II/III large subunit: Metin_0113, Metin_0288; acetolactate synthase I/III small subunit: Metin_0979.
(2) (S)-2-Acetolactate <=> 3-Hydroxy-3-methyl-2-oxobutanoic acid (R05071, EC 1.1.1.86). Catalysed by ketol-acid reductoisomerase: Metin_0097.
(3) 3-Hydroxy-3-methyl-2-oxobutanoic acid => (R)-2,3-Dihydroxy-3-methylbutanoate. (R)-2,3-Dihydroxy-3-methylbutanoate + NADP+ <=> 3-Hydroxy-3-methyl-2-oxobutanoic acid + NADPH + H+ (R04440, EC 1.1.1.86). Catalysed by ketol-acid reductoisomerase: Metin_0097.
  Alternative to steps 2-3: (S)-2-Acetolactate => (R)-2,3-Dihydroxy-3-methylbutanoate. (R)-2,3-Dihydroxy-3-methylbutanoate + NADP+ <=> (S)-2-Acetolactate + NADPH + H+ (R04439, EC 1.1.1.86). Catalysed by ketol-acid reductoisomerase: Metin_0097.
(4) (R)-2,3-Dihydroxy-3-methylbutanoate <=> 3-Methyl-2-oxobutanoic acid. (R)-2,3-Dihydroxy-3-methylbutanoate <=> 3-Methyl-2-oxobutanoic acid + H2O (R04441, EC 4.2.1.9). Catalysed by dihydroxy-acid dehydratase: Metin_0708.
(5) 3-Methyl-2-oxobutanoic acid <=> L-Valine. L-Valine + 2-Oxoglutarate <=> 3-Methyl-2-oxobutanoic acid + L-Glutamate (R01214, EC 2.6.1.42). Catalysed by branched-chain amino acid aminotransferase: Metin_1041.
(6) New starting compound: 2-Oxobutanoate <=> (S)-2-Aceto-2-hydroxybutanoate. Pyruvate + 2-Oxobutanoate <=> (S)-2-Aceto-2-hydroxybutanoate + CO2 (R08648, EC 2.2.1.6). Catalysed by acetolactate synthase I/II/III large subunit: Metin_0113, Metin_0288; acetolactate synthase I/III small subunit: Metin_0979.
(7) (S)-2-Aceto-2-hydroxybutanoate <=> (R)-3-Hydroxy-3-methyl-2-oxopentanoate (R05069, EC 1.1.1.86). Catalysed by ketol-acid reductoisomerase: Metin_0097.
(8) (R)-3-Hydroxy-3-methyl-2-oxopentanoate => (R)-2,3-Dihydroxy-3-methylpentanoate. (R)-2,3-Dihydroxy-3-methylpentanoate + NADP+ <=> (R)-3-Hydroxy-3-methyl-2-oxopentanoate + NADPH + H+ (R05068, EC 1.1.1.86). Catalysed by ketol-acid reductoisomerase: Metin_0097.
(9) (R)-2,3-Dihydroxy-3-methylpentanoate <=> (S)-3-Methyl-2-oxopentanoic acid. (R)-2,3-Dihydroxy-3-methylpentanoate <=> (S)-3-Methyl-2-oxopentanoic acid + H2O (R05070, EC 4.2.1.9). Catalysed by dihydroxy-acid dehydratase: Metin_0708.
(10) (S)-3-Methyl-2-oxopentanoic acid <=> L-Isoleucine. L-Isoleucine + 2-Oxoglutarate <=> (S)-3-Methyl-2-oxopentanoic acid + L-Glutamate (R02199, EC 2.6.1.42). Catalysed by branched-chain amino acid aminotransferase: Metin_1041.

Reaction sequence 5:
(1) L-Aspartate <=> 4-Phospho-L-aspartate. ATP + L-Aspartate <=> ADP + 4-Phospho-L-aspartate (R00480, EC 2.7.2.4). Catalysed by aspartate kinase: Metin_0677.
(2) 4-Phospho-L-aspartate <=> L-Aspartate 4-semialdehyde. L-Aspartate 4-semialdehyde + Orthophosphate + NADP+ <=> 4-Phospho-L-aspartate + NADPH + H+ (R02291, EC 1.2.1.11). Catalysed by aspartate-semialdehyde dehydrogenase: Metin_0105.
(3) L-Aspartate 4-semialdehyde <=> (2S,4S)-4-Hydroxy-2,3,4,5-tetrahydrodipicolinate. L-Aspartate 4-semialdehyde + Pyruvate <=> (2S,4S)-4-Hydroxy-2,3,4,5-tetrahydrodipicolinate + H2O (R10147, EC 4.3.3.7). Catalysed by 4-hydroxy-tetrahydrodipicolinate synthase: Metin_0895.
(4) (2S,4S)-4-Hydroxy-2,3,4,5-tetrahydrodipicolinate <=> 2,3,4,5-Tetrahydrodipicolinate. 2,3,4,5-Tetrahydrodipicolinate + NAD+ + H2O <=> (2S,4S)-4-Hydroxy-2,3,4,5-tetrahydrodipicolinate + NADH + H+ (R04198, EC 1.17.1.8). Catalysed by 4-hydroxy-tetrahydrodipicolinate reductase: Metin_0713. Alternatively: 2,3,4,5-Tetrahydrodipicolinate + NADP+ + H2O <=> (2S,4S)-4-Hydroxy-2,3,4,5-tetrahydrodipicolinate + NADPH + H+ (R04199, EC 1.17.1.8). Catalysed by 4-hydroxy-tetrahydrodipicolinate reductase: Metin_0713.
(5) 2,3,4,5-Tetrahydrodipicolinate <=> LL-2,6-Diaminoheptanedioate. LL-2,6-Diaminoheptanedioate + 2-Oxoglutarate <=> 2,3,4,5-Tetrahydrodipicolinate + L-Glutamate + H2O (R07613, EC 2.6.1.83). Catalysed by LL-diaminopimelate aminotransferase: Metin_1157.
(6) LL-2,6-Diaminoheptanedioate <=> meso-2,6-Diaminoheptanedioate (R02735, EC 5.1.1.7). Catalysed by diaminopimelate epimerase: Metin_0232.
(7) meso-2,6-Diaminoheptanedioate <=> L-Lysine. meso-2,6-Diaminoheptanedioate <=> L-Lysine + CO2 (R00451, EC 4.1.1.20). Catalysed by diaminopimelate decarboxylase: Metin_0426.

Reaction sequence 6 (genes listed for only part of it):
(1) Acetyl-CoA <=> Acetoacetyl-CoA. 2 Acetyl-CoA <=> CoA + Acetoacetyl-CoA (R00238, EC 2.3.1.9). Catalysed by acetyl-CoA C-acetyltransferase: Metin_0059.
(2) Acetoacetyl-CoA + Acetyl-CoA <=> (S)-3-Hydroxy-3-methylglutaryl-CoA. (S)-3-Hydroxy-3-methylglutaryl-CoA + CoA <=> Acetyl-CoA + H2O + Acetoacetyl-CoA (R01978, EC 2.3.3.10). Catalysed by hydroxymethylglutaryl-CoA synthase: Metin_0061.
(3) (S)-3-Hydroxy-3-methylglutaryl-CoA <=> (R)-Mevalonate. (R)-Mevalonate + CoA + 2 NADP+ <=> (S)-3-Hydroxy-3-methylglutaryl-CoA + 2 NADPH + 2 H+ (R02082, EC 1.1.1.34). Catalysed by hydroxymethylglutaryl-CoA reductase (NADPH): Metin_1136.
(4) (R)-Mevalonate <=> (R)-5-Phosphomevalonate. ATP + (R)-Mevalonate <=> ADP + (R)-5-Phosphomevalonate (R02245, EC 2.7.1.36). Catalysed by mevalonate kinase: Metin_0028.
(5) (R)-5-Phosphomevalonate <=> trans-Anhydromevalonate 5-phosphate. (R)-5-Phosphomevalonate <=> trans-Anhydromevalonate 5-phosphate + H2O (R12894, EC 4.2.1.182). Catalysed by phosphomecalonate degydratase small subunit: Metin_0203; phosphomecalonate degydratase large subunit: Metin_0709.
(6) trans-Anhydromevalonate 5-phosphate <=> Isopentenyl phosphate. trans-Anhydromevalonate 5-phosphate <=> Isopentenyl phosphate + CO2 (R12895, EC 4.1.1.126). Catalysed by flavin prenyltransferase: Metin_0169; anhydromevalonate phosphate decarboxylase: Metin_1023.
(7) From the product of step 3: (R)-Mevalonate <=> (R)-Mevalonate 3-phosphate. Reaction R10779. No gene is listed for this step.
(8) (R)-Mevalonate 3-phosphate <=> (R)-Mevalonate 3,5-bisphosphate. Reaction R10780. No gene is listed for this step.
(9) (R)-Mevalonate 3,5-bisphosphate <=> Isopentenyl phosphate. Reaction R10781. No gene is listed for this step.
(10) Isopentenyl phosphate <=> Isopentenyl diphosphate. ATP + Isopentenyl phosphate <=> ADP + Isopentenyl diphosphate (R10093, EC 2.7.4.26). Catalysed by isopentenyl phosphate kinase: Metin_0190.
(11) Isopentenyl diphosphate <=> Dimethylallyl diphosphate (R01123, EC 5.3.3.2). Catalysed by isopentenyl-diphosphate Delta-isomerase: Metin_0744.

Reaction sequence 7:
(1) Acetyl-CoA <=> Pyruvate. 2 Reduced ferredoxin + Acetyl-CoA + CO2 + 2 H+ <=> 2 Oxidized ferredoxin + Pyruvate + CoA (R01196, EC 1.2.7.1, 1.2.7.11). Catalysed by pyruvate ferredoxin oxidoreductase alpha subunit: Metin_1339; pyruvate ferredoxin oxidoreductase beta subunit: Metin_1340; pyruvate ferredoxin oxidoreductase delta subunit: Metin_1338; pyruvate ferredoxin oxidoreductase gamma subunit: Metin_1337; 2-oxoglutarate/2-oxoacid ferredoxin oxidoreductase subunit alpha: Metin_0090; 2-oxoglutarate/2-oxoacid ferredoxin oxidoreductase subunit beta: Metin_0089.
(2) Pyruvate <=> Oxaloacetate. ATP + Pyruvate + HCO3- <=> ADP + Orthophosphate + Oxaloacetate (R00344, EC 6.4.1.1). Catalysed by pyruvate carboxylase subunit A: Metin_0427; pyruvate carboxylase subunit B: Metin_0398.
(3) Oxaloacetate <=> (S)-Malate. (S)-Malate + NAD+ <=> Oxaloacetate + NADH + H+ (R00342, EC 1.1.1.37). Catalysed by malate dehydrogenase: Metin_1004.
(4) (S)-Malate <=> Fumarate. (S)-Malate <=> Fumarate + H2O (R01082, EC 4.2.1.2). Catalysed by fumarate hydratase subunit alpha: Metin_0822; fumarate hydratase subunit beta: Metin_0949.
(5) Fumarate <=> Succinate. Fumarate + Coenzyme M + Coenzyme B <=> Succinate + Coenzyme M 7-mercaptoheptanoylthreonine-phosphate heterodisulfide (R10660, EC 1.3.4.1). Catalysed by fumarate reductase (CoM/CoB) subunit A: Metin_0533; fumarate reductase (CoM/CoB) subunit B: Metin_0972.
(6) Succinate <=> Succinyl-CoA. ATP + Succinate + CoA <=> ADP + Orthophosphate + Succinyl-CoA (R00405, EC 6.2.1.5). Catalysed by succinyl-CoA synthetase alpha subunit: Metin_0189; succinyl-CoA synthetase beta subunit: Metin_0380.
(7) Succinyl-CoA <=> 2-Oxoglutarate. 2 Reduced ferredoxin + Succinyl-CoA + CO2 + 2 H+ <=> 2 Oxidized ferredoxin + 2-Oxoglutarate + CoA (R01197, EC 1.2.7.11, 1.2.7.3). Catalysed by 2-oxoglutarate/2-oxoacid ferredoxin oxidoreductase subunit alpha: Metin_0090; 2-oxoglutarate/2-oxoacid ferredoxin oxidoreductase subunit beta: Metin_0089; 2-oxoglutarate ferredoxin oxidoreductase subunit delta: Metin_0091; 2-oxoglutarate ferredoxin oxidoreductase subunit gamma: Metin_0088.

Reaction sequence 8:
(1) Chorismate <=> Anthranilate. Chorismate + Ammonia <=> Anthranilate + Pyruvate + H2O (R00985, EC 4.1.3.27). Catalysed by anthranilate synthase component I: Metin_1068; anthranilate synthase component II: Metin_0192. Alternatively: Chorismate + L-Glutamine <=> Anthranilate + Pyruvate + L-Glutamate (R00986, EC 4.1.3.27). Catalysed by anthranilate synthase component I: Metin_1068; anthranilate synthase component II: Metin_0192.
(2) Anthranilate <=> N-(5-Phospho-D-ribosyl)anthranilate. N-(5-Phospho-D-ribosyl)anthranilate + Diphosphate <=> Anthranilate + 5-Phospho-alpha-D-ribose 1-diphosphate (R01073, EC 2.4.2.18). Catalysed by anthranilate phosphoribosyltransferase: Metin_0289.
(3) N-(5-Phospho-D-ribosyl)anthranilate <=> 1-(2-Carboxyphenylamino)-1-deoxy-D-ribulose 5-phosphate (R03509, EC 5.3.1.24). Catalysed by phosphoribosylanthranilate isomerase: Metin_1015.
(4) 1-(2-Carboxyphenylamino)-1-deoxy-D-ribulose 5-phosphate <=> Indoleglycerol phosphate. 1-(2-Carboxyphenylamino)-1-deoxy-D-ribulose 5-phosphate <=> Indoleglycerol phosphate + CO2 + H2O (R03508, EC 4.1.1.48). Catalysed by indole-3-glycerol phosphate synthase: Metin_0391.
(5) Indoleglycerol phosphate <=> L-Tryptophan. L-Serine + Indoleglycerol phosphate <=> L-Tryptophan + D-Glyceraldehyde 3-phosphate + H2O (R02722, EC 4.2.1.20). Catalysed by tryptophan synthase alpha chain: Metin_0334; tryptophan synthase beta chain: Metin_1124.

Reaction sequence 9:
(1) L-Glutamate <=> N-Acetyl-L-glutamate. Acetyl-CoA + L-Glutamate <=> CoA + N-Acetyl-L-glutamate (R00259, EC 2.3.1.1). Catalysed by glutamate N-acetyltransferase / amino-acid N-acetyltransferase: Metin_0377.
(2) N-Acetyl-L-glutamate <=> N-Acetyl-L-glutamate 5-phosphate. ATP + N-Acetyl-L-glutamate <=> ADP + N-Acetyl-L-glutamate 5-phosphate (R02649, EC 2.7.2.8). Catalysed by acetylglutamate kinase: Metin_0987.
(3) N-Acetyl-L-glutamate 5-phosphate <=> N-Acetyl-L-glutamate 5-semialdehyde. N-Acetyl-L-glutamate 5-semialdehyde + Orthophosphate + NADP+ <=> N-Acetyl-L-glutamate 5-phosphate + NADPH + H+ (R03443, EC 1.2.1.38). Catalysed by N-acetyl-gamma-glutamyl-phosphate reductase: Metin_0064.
(4) N-Acetyl-L-glutamate 5-semialdehyde <=> N-Acetylornithine. N-Acetylornithine + 2-Oxoglutarate <=> N-Acetyl-L-glutamate 5-semialdehyde + L-Glutamate (R02283, EC 2.6.1.11). Catalysed by acetylornithine/N-succinyldiaminopimelate aminotransferase: Metin_1003.
(5) N-Acetylornithine <=> L-Ornithine. N-Acetylornithine + H2O <=> Acetate + L-Ornithine (R00669, EC 3.5.1.16). Catalysed by acetylornithine deacetylase: Metin_1403. Alternatively: N-Acetylornithine + L-Glutamate <=> L-Ornithine + N-Acetyl-L-glutamate (R02282, EC 2.3.1.35). Catalysed by glutamate N-acetyltransferase / amino-acid N-acetyltransferase: Metin_0377.

Reaction sequence 10:
(1) L-Glutamine <=> Carbamoyl phosphate. 2 ATP + L-Glutamine + HCO3- + H2O <=> 2 ADP + Orthophosphate + L-Glutamate + Carbamoyl phosphate (R00575, EC 6.3.5.5). Catalysed by carbamoyl-phosphate synthase large subunit: Metin_0683; carbamoyl-phosphate synthase small subunit: Metin_0684.
(2) Carbamoyl phosphate <=> N-Carbamoyl-L-aspartate. Carbamoyl phosphate + L-Aspartate <=> Orthophosphate + N-Carbamoyl-L-aspartate (R01397, EC 2.1.3.2). Catalysed by aspartate carbamoyltransferase catalytic subunit: Metin_0260; aspartate carbamoyltransferase regulatory subunit: Metin_0204.
(3) N-Carbamoyl-L-aspartate <=> (S)-Dihydroorotate. (S)-Dihydroorotate + H2O <=> N-Carbamoyl-L-aspartate (R01993, EC 3.5.2.3). Catalysed by dihydroorotase: Metin_1139.
(4) (S)-Dihydroorotate <=> Orotate. (S)-Dihydroorotate + NAD+ <=> Orotate + H+ + NADH (R01869, EC 1.3.1.14). Catalysed by dihydroorotate dehydrogenase electron transfer subunit: Metin_0566; dihydroorotate dehydrogenase (NAD+) catalytic subunit: Metin_0330.
(5) Orotate + 5-Phospho-alpha-D-ribose 1-diphosphate <=> Orotidine 5'-phosphate. Orotidine 5'-phosphate + Diphosphate <=> Orotate + 5-Phospho-alpha-D-ribose 1-diphosphate (R01870, EC 2.4.2.10). Catalysed by orotate phosphoribosyltransferase: Metin_0691.
(6) Orotidine 5'-phosphate <=> UMP. Orotidine 5'-phosphate <=> UMP + CO2 (R00965, EC 4.1.1.23). Catalysed by orotidine-5'-phosphate decarboxylase: Metin_0833.

Reaction sequence 11:
(1) L-Aspartate <=> 4-Phospho-L-aspartate. Reaction R00480 (Metin_0677), as in step 1 of reaction sequence 5.
(2) 4-Phospho-L-aspartate <=> L-Aspartate 4-semialdehyde. Reaction R02291 (Metin_0105), as in step 2 of reaction sequence 5.
(3) L-Aspartate 4-semialdehyde <=> L-Homoserine. L-Homoserine + NAD+ <=> L-Aspartate 4-semialdehyde + NADH + H+ (R01773, EC 1.1.1.3). Catalysed by homoserine dehydrogenase: Metin_0011. Alternatively: L-Homoserine + NADP+ <=> L-Aspartate 4-semialdehyde + NADPH + H+ (R01775, EC 1.1.1.3). Catalysed by homoserine dehydrogenase: Metin_0011.
(4) L-Homoserine <=> O-Phospho-L-homoserine. ATP + L-Homoserine <=> ADP + O-Phospho-L-homoserine (R01771, EC 2.7.1.39). Catalysed by homoserine kinase: Metin_1203.
(5) O-Phospho-L-homoserine <=> L-Threonine. O-Phospho-L-homoserine + H2O <=> L-Threonine + Orthophosphate (R01466, EC 4.2.3.1). Catalysed by threonine synthase: Metin_1025.

Reaction sequence 12:
(1) 5-Amino-6-(1-D-ribitylamino)uracil <=> 5-Amino-5-(4-hydroxybenzyl)-6-(D-ribitylimino)-5,6-dihydrouracil. 5-Amino-6-(1-D-ribitylamino)uracil + L-Tyrosine + S-Adenosyl-L-methionine <=> 5-Amino-5-(4-hydroxybenzyl)-6-(D-ribitylimino)-5,6-dihydrouracil + Iminoglycine + L-Methionine + 5'-Deoxyadenosine (R12161, EC 2.5.1.147). Catalysed by 5-amino-6-(D-ribitylamino)uracil---L-tyrosine 4-hydroxyphenyl transferase: Metin_1060.
(2) 5-Amino-5-(4-hydroxybenzyl)-6-(D-ribitylimino)-5,6-dihydrouracil <=> 7,8-Didemethyl-8-hydroxy-5-deazariboflavin. 5-Amino-5-(4-hydroxybenzyl)-6-(D-ribitylimino)-5,6-dihydrouracil + S-Adenosyl-L-methionine <=> 7,8-Didemethyl-8-hydroxy-5-deazariboflavin + Ammonia + L-Methionine + 5'-Deoxyadenosine (R12162, EC 4.3.1.32). Catalysed by 7,8-didemethyl-8-hydroxy-5-deazariboflavin synthase: Metin_0177.
(3) New starting compound: (2S)-2-Phospholactate <=> (2S)-Lactyl-2-diphospho-5'-guanosine. (2S)-2-Phospholactate + GTP <=> (2S)-Lactyl-2-diphospho-5'-guanosine + Diphosphate (R09397, EC 2.7.7.68). Catalysed by 2-phospho-L-lactate/phosphoenolpyruvate guanylyltransferase: Metin_1017.
(4) (2S)-Lactyl-2-diphospho-5'-guanosine + 7,8-Didemethyl-8-hydroxy-5-deazariboflavin <=> Coenzyme F420-0. 7,8-Didemethyl-8-hydroxy-5-deazariboflavin + (2S)-Lactyl-2-diphospho-5'-guanosine <=> Coenzyme F420-0 + GMP (R09398, EC 2.7.8.28). Catalysed by LPPG:FO 2-phospho-L-lactate transferase: Metin_0575.
(5) Coenzyme F420-0 <=> Coenzyme F420-1. Coenzyme F420-0 + GTP + L-Glutamate <=> Coenzyme F420-1 + GDP + Orthophosphate (R09399, EC 6.3.2.31). Catalysed by coenzyme F420-0:L-glutamate ligase / coenzyme F420-1:gamma-L-glutamate ligase: Metin_1423.
(6) Coenzyme F420-1 <=> Coenzyme F420. Coenzyme F420-1 + GTP + L-Glutamate <=> Coenzyme F420 + GDP + Orthophosphate (R09400, EC 6.3.2.34). Catalysed by coenzyme F420-0:L-glutamate ligase / coenzyme F420-1:gamma-L-glutamate ligase: Metin_1423.

Reaction sequence 13:
(1) Phosphoenolpyruvate <=> (2R)-O-Phospho-3-sulfolactate. (2R)-O-Phospho-3-sulfolactate <=> Sulfite + Phosphoenolpyruvate (R07476, EC 4.4.1.19). Catalysed by phosphosulfolactate synthase: Metin_1007.
(2) (2R)-O-Phospho-3-sulfolactate <=> (2R)-3-Sulfolactate. (2R)-O-Phospho-3-sulfolactate + H2O <=> (2R)-3-Sulfolactate + Orthophosphate (R05789, EC 3.1.3.71). Catalysed by 2-phosphosulfolactate phosphatase: Metin_0218.

Name of this pathway: Metabolic pathways - Methanocaldococcus infernus
KEGG pathway mif01100
Class: Pathway map
